Glutamate metabolism in Citrobacter youngae ATCC 29220
Subsystem of AGORA 1.03 Citrobacter youngae ATCC 29220, a genome-scale metabolic model of Citrobacter youngae ATCC 29220. It holds 11 reactions and 12 genes.

reaction | equation | compartment | EC | gene rule | PMID
GLUR: glutamate racemase | D-Glutamate <=> L-glutamate(1-) | cytosol | 5.1.1.3 | 500640.5.peg.4585 | -
ALATA_L: L-Alanine Transaminase | 2-Oxoglutarate + L-alanine <=> L-glutamate(1-) + pyruvate | cytosol | 2.6.1.2 | - | -
GLNS: Glutamine Synthetase | ATP + L-glutamate(1-) + Ammonium => ADP + L-glutamine + proton + hydrogenphosphate | cytosol | 6.3.1.2 | 500640.5.peg.4694 | -
GLUN: glutaminase | L-glutamine + Water => L-glutamate(1-) + Ammonium | cytosol | 1.4.1.13, 1.4.7.1, 3.5.1.2 | 500640.5.peg.1555 or 500640.5.peg.3231 | -
GLUDxi: glutamate dehydrogenase (NAD) | L-glutamate(1-) + Water + Nicotinamide adenine dinucleotide => 2-Oxoglutarate + proton + Nicotinamide adenine dinucleotide - reduced + Ammonium | cytosol | 1.4.1.2, 1.4.1.3, 1.4.1.4 | 500640.5.peg.1875 | -
ABTA: 4-aminobutyrate transaminase | 4-Aminobutanoate + 2-Oxoglutarate => L-glutamate(1-) + Succinic semialdehyde | cytosol | 2.6.1.19 | 500640.5.peg.1412 or 500640.5.peg.4029 | -
GLUDy: glutamate dehydrogenase (NADP) | L-glutamate(1-) + Water + Nicotinamide adenine dinucleotide phosphate <=> 2-Oxoglutarate + proton + Nicotinamide adenine dinucleotide phosphate - reduced + Ammonium | cytosol | 1.4.1.13, 1.4.1.3, 1.4.1.4 | 500640.5.peg.1278 or 500640.5.peg.1875 | -
GLUOX: L-Glutamate:NADP+ oxidoreductase (transaminating) | 2 L-glutamate(1-) + Nicotinamide adenine dinucleotide phosphate <=> 2-Oxoglutarate + L-glutamine + proton + Nicotinamide adenine dinucleotide phosphate - reduced | cytosol | - | (500640.5.peg.2718 and 500640.5.peg.3883) or (500640.5.peg.3883 and 500640.5.peg.3884) | -
GLUSy: glutamate synthase (NADPH) | 2-Oxoglutarate + L-glutamine + proton + Nicotinamide adenine dinucleotide phosphate - reduced => 2 L-glutamate(1-) + Nicotinamide adenine dinucleotide phosphate | cytosol | 1.4.1.13 | (500640.5.peg.2718 or 500640.5.peg.3884) and (500640.5.peg.3883) | -
P5CD: 1-pyrroline-5-carboxylate dehydrogenase | 1-Pyrroline-5-carboxylate + 2 Water + Nicotinamide adenine dinucleotide => L-glutamate(1-) + proton + Nicotinamide adenine dinucleotide - reduced | cytosol | 1.2.1.88, 1.5.1.12 | 500640.5.peg.3485 | -
PUTA3: 1-pyrroline-5-carboxylate dehydrogenase | L-Glutamate 5-semialdehyde + Water + Nicotinamide adenine dinucleotide => L-glutamate(1-) + 2 proton + Nicotinamide adenine dinucleotide - reduced | cytosol | 1.2.1.88, 1.5.1.12 | 500640.5.peg.3485 | -

Genes: 500640.5.peg.1412, 500640.5.peg.4029, 500640.5.peg.4694, 500640.5.peg.1875, 500640.5.peg.1278, 500640.5.peg.1555, 500640.5.peg.3231, 500640.5.peg.2718, 500640.5.peg.3883, 500640.5.peg.3884, 500640.5.peg.4585, 500640.5.peg.3485